Fischerella-sp-NIES-3754 (paromita98/RECONSTRUCTION-OF-GENOME-SCALE-METABOLIC-MODEL): 4-nitrophenol degradation I
Organism: an organism or community that the file does not name
4 reactions and 5 genes.

1. 4-Hydroxymuconic-semialdehyde:NAD+ oxidoreductase, EC 1.2.1.61
   H2O + NAD + 4-Hydroxymuconic semialdehyde => 2 H+ + NADH + Maleylacetate  (cytosol)
   Genes: NZ_AP017305_1_109127_107763 or NZ_AP017305_1_2874649_2876100 or NZ_AP017305_1_5547762_5546332 or NZ_AP017305_1_5583292_5581853

2. 3-oxoadipate:NAD+ oxidoreductase, EC 1.3.1.32
   H+ + NADH + Maleylacetate => NAD + 3-Oxoadipate  (cytosol)
   Genes: NZ_AP017305_1_109127_107763 or NZ_AP017305_1_5547759_5546338 or NZ_AP017305_1_5583292_5581853

3. 3-oxoadipate:NADP+ oxidoreductase, EC 1.3.1.32
   H+ + NADPH + Maleylacetate => NADP + 3-Oxoadipate  (cytosol)
   Genes: NZ_AP017305_1_109127_107763 or NZ_AP017305_1_5547759_5546338 or NZ_AP017305_1_5583292_5581853

4. maleylacetate reductase, EC 1.3.1.32
   H+ + NADH + 5-Methylmaleylacetate => NAD + 2-Methyl-3-oxoadipate  (cytosol)
   Genes: NZ_AP017305_1_109127_107763 or NZ_AP017305_1_5547759_5546338 or NZ_AP017305_1_5583292_5581853